Aminosugar metabolism in Helicobacter pylori Hp P 23
Subsystem of AGORA2 Helicobacter pylori Hp P 23, a genome-scale metabolic model of Helicobacter pylori Hp P 23, version 2.01. It holds 8 reactions and 11 genes.
Reactions are grouped by the subsystem they have in other AGORA2 strains.

- N-acetyl-D-glucosamine 6-phosphate(2-) <-> N-Acetyl-D-glucosamine 1-phosphate in the cytoplasm. Phosphoacetylglucosamine Mutase (EC 5.4.2.3), encoded by AYS43_RS02540 or WP_001172160.1. MetaNetX MNXR95250.
- N-Acetyl-D-glucosamine 1-phosphate + H+ + UTP -> Diphosphate + UDP-N-acetyl-alpha-D-glucosamine(2-) in the cytoplasm. UDP-N-Acetylglucosamine Diphosphorylase (EC 2.7.7.23), encoded by AYS43_RS04965 and AYS43_RS04965. MetaNetX MNXR105033.
- UDP-N-acetyl-alpha-D-glucosamine(2-) <-> UDP-N-acetyl-D-galactosamine(2-) in the cytoplasm. UDP-N-Acetylglucosamine 4-Epimerase (EC 5.1.3.7), encoded by AYS43_RS01825 or WP_001186068.1. MetaNetX MNXR55978.
- (R)-3-Hydroxytetradecanoyl-[acyl-carrier protein] + UDP-N-acetyl-alpha-D-glucosamine(2-) <-> acyl carrier protein + UDP-3-O-(3-hydroxytetradecanoyl)-N-acetylglucosamine in the cytoplasm. UDP-N-acetylglucosamine acyltransferase (EC 2.3.1.129), encoded by AYS43_RS00070 or WP_000034145.1. MetaNetX MNXR38095.
- Phosphoenolpyruvate + UDP-N-acetyl-alpha-D-glucosamine(2-) <-> phosphate + UDP-N-acetyl-3-O-(1-carboxyvinyl)-D-glucosamine in the cytoplasm. UDP-N-acetylglucosamine 1-carboxyvinyltransferase (EC 2.5.1.7), encoded by AYS43_RS04810 or WP_000346535.1. MetaNetX MNXR55980.
- N-acetylneuraminate + CTP -> CMP-N-acetyl-beta-neuraminate(2-) + Diphosphate in the cytoplasm. CMP Sialic Acid Synthase (EC 2.7.7.43), encoded by AYS43_RS03455. MetaNetX MNXR68555.
- UDP-glucosamine <-> UDP-galactosamine in the cytoplasm. UDPglucosamine 4-epimerase, encoded by AYS43_RS01825 or WP_001186068.1.
- D-Fructose 6-phosphate + L-glutamine -> D-Glucosamine 6-phosphate + L-glutamate in the cytoplasm. Glutamine-Fructose-6-Phosphate Transaminase (EC 2.6.1.16), encoded by AYS43_RS07190. MetaNetX MNXR100107.

Genes: AYS43_RS02540, WP_001172160.1, AYS43_RS03455, AYS43_RS01825, WP_001186068.1, AYS43_RS07190, AYS43_RS00070, WP_000034145.1, AYS43_RS04810, WP_000346535.1, AYS43_RS04965